Organism: Bos taurus
Category: Metabolic
Propagated by homology from PW036142

Summary
A triglyceride (TG, triacylglycerol, TAG, or triacylglyceride) is an ester derived from glycerol and three fatty acids. Triglycerides are the main constituents of body fat in humans and other animals, as well as vegetable fat. They are also present in the blood to enable the bidirectional transference of adipose fat and blood glucose from the liver, and are a major component of human skin oils (Wikipedia). De novo biosynthesis of triglycerides is also known as the phosphatidic acid pathway, and it is mainly associated with the liver and adipose tissue. All membrane-localized enzymes are coloured dark green in the image. First, dihydroxyacetone phosphate (or glycerone phosphate) from glycolysis is used by the cytosolic enzyme glycerol-3-phosphate dehydrogenase [NAD(+)] to synthesize sn-glycerol 3-phosphate. Second, the mitochondrial outer membrane enzyme glycerol-3-phosphate acyltransferase esterifies an acyl-group to the sn-1 position of sn-glycerol 3-phosphate to form 1-acyl-sn-glycerol 3-phosphate (lysophosphatidic acid or LPA). The next three steps are localized to the endoplasmic reticulum membrane. The enzyme 1-acyl-sn-glycerol-3-phosphate acyltransferase converts LPA into phosphatidic acid (1,2-diacyl-sn-glycerol 3-phosphate) by esterifying an acyl-group to the sn-2 position of the glycerol backbone. Next, magnesium-dependent phosphatidate phosphatase catalyzes the conversion of phosphatidic acid into diacylglycerol. Last, the enzyme diacylglycerol O-acyltransferase synthesizes triacylglycerol from diacylglycerol and a fatty acyl-CoA.

Reactions and transport
1. NADH + Dihydroxyacetone phosphate + Hydrogen Ion => NAD + Glycerol 3-phosphate; enzyme: Glycerol-3-phosphate dehydrogenase [NAD(+)], cytoplasmic (GPD1)
2. Dihomo-gamma-Linolenoyl-CoA + Glycerol 3-phosphate => Coenzyme A + LPA(20:3(8Z,11Z,14Z)/0:0); enzyme: Dihydroxyacetone phosphate acyltransferase (GNPAT)
3. Transport: LPA(20:3(8Z,11Z,14Z)/0:0) [Mitochondrial Outer Membrane] => LPA(20:3(8Z,11Z,14Z)/0:0) [Endoplasmic Reticulum Membrane]
4. Docosahexaenoyl-CoA + LPA(20:3(8Z,11Z,14Z)/0:0) => Coenzyme A + PA(20:3(8Z,11Z,14Z)/22:6(4Z,7Z,10Z,13Z,16Z,19Z)); enzyme: 1-acyl-sn-glycerol-3-phosphate acyltransferase alpha (AGPAT1)
5. Water + PA(20:3(8Z,11Z,14Z)/22:6(4Z,7Z,10Z,13Z,16Z,19Z)) => DG(20:3(8Z,11Z,14Z)/22:6(4Z,7Z,10Z,13Z,16Z,19Z)/0:0) + Phosphate; enzyme: Lipin 1 (LPIN1)
6. Docosahexaenoyl-CoA + DG(20:3(8Z,11Z,14Z)/22:6(4Z,7Z,10Z,13Z,16Z,19Z)/0:0) => Coenzyme A + TG(20:3(8Z,11Z,14Z)/22:6(4Z,7Z,10Z,13Z,16Z,19Z)/22:6(4Z,7Z,10Z,13Z,16Z,19Z)); enzyme: Diacylglycerol O-acyltransferase 1 (DGAT1)

Linked pathways
Glycolysis via Dihydroxyacetone phosphate

Proteins
Glycerol-3-phosphate dehydrogenase [NAD(+)], cytoplasmic (GPD1, Q5EA88); Dihydroxyacetone phosphate acyltransferase (GNPAT, A4IF87); Lipin 1 (LPIN1, E1BPE8); Diacylglycerol O-acyltransferase 1 (DGAT1, Q8MK44); 1-acyl-sn-glycerol-3-phosphate acyltransferase alpha (AGPAT1, Q95JH2)

Metabolites
Coenzyme A; DG(20:3(8Z,11Z,14Z)/22:6(4Z,7Z,10Z,13Z,16Z,19Z)/0:0); Dihomo-gamma-Linolenoyl-CoA; Dihydroxyacetone phosphate; Docosahexaenoyl-CoA; Glycerol 3-phosphate; Hydrogen Ion; LPA(20:3(8Z,11Z,14Z)/0:0); NAD; NADH; PA(20:3(8Z,11Z,14Z)/22:6(4Z,7Z,10Z,13Z,16Z,19Z)); Phosphate; TG(20:3(8Z,11Z,14Z)/22:6(4Z,7Z,10Z,13Z,16Z,19Z)/22:6(4Z,7Z,10Z,13Z,16Z,19Z)); Water

References
PMID 8944226

Pathway: De Novo Triacylglycerol Biosynthesis TG(20:3(8Z,11Z,14Z)/22:6(4Z,7Z,10Z,13Z,16Z,19Z)/22:6(4Z,7Z,10Z,13Z,16Z,19Z)) (SMP0076781, PW077797)